910314.3 (emmamglass/ProbioticsAndWomensHealth): Reactions with no subsystem
Organism: Dialister micraerophilus UPII 345-E
71 reactions and 48 genes.
Identifiers like bra:BRADO1063 are KEGG genes, often of other species, which seem to stand in for this genome's matching genes.

1. ATP:adenylylsulfate 3'-phosphotransferase (rxn03372_c), EC 2.7.1.25
   Adenylylselenate + ATP <-> 3'-Phosphoadenylylselenate + ADP + H+  (cytosol)
   Genes: bra:BRADO1063 or aol:S58_11700 or rpd:RPD_1153 or rpt:Rpal_0824 or rop:ROP_09870

2. N-Acetylmuramoyl-Ala amidohydrolase (rxn02875_c), EC 3.5.1.28
   N-Acetylmuramoyl-Ala + H2O <-> N-Acetyl-D-muramoate + L-Alanine  (cytosol)
   Genes: azc:AZC_3601 or mfun:GXM21_11215 or bcy:Bcer98_3768 or carc:NY10_944 or dho:Dia5BBH33_06870 or cth:Cthe_0605 or hli:HLI_21600 or roc:HF520_02550

3. Protein biosynthesis (protein_rxn)
   0.5 L-Isoleucine + 0.5 L-Leucine + 0.5 L-Threonine + 0.5 L-Alanine + 0.25 L-Arginine + 0.5 L-Asparagine + 0.5 L-Aspartate + 0.05 L-Cysteine + 0.25 L-Glutamine + 0.5 L-Glutamate + 0.5 Glycine + 0.05 L-Histidine + 0.5 L-Lysine + 0.25 L-Methionine + 0.5 L-Phenylalanine + 0.25 L-Proline + 0.5 L-Serine + 0.05 L-Tryptophan + 0.25 L-Tyrosine + 0.5 L-Valine + H2O + 20 ATP -> Protein biosynthesis + 20 ADP + 20 Phosphate  (cytosol)

4. Biomass Reaction (biomass_GmNeg)
   0.4 Protein biosynthesis + 0.15 RNA transcription + 0.05 DNA replication + 0.05 Lipid + 0.2 Cofactor Pool + 20 H2O + 20 ATP -> Biomass + 20 ADP + 20 Phosphate  (cytosol)

5. 2-dehydro-L-idonate:NADP+ 5-oxidoreductase (rxn15833_c), EC 1.1.1.274
   2-Dehydro-D-galactonate + NADP <-> 2,5-diketo-D-gluconate + NADPH + H+  (cytosol)
   Genes: chrs:EAG08_16050

6. CTP:tRNA cytidylyltransferase (rxn16221_c), EC 2.7.7.72
   CTP + tRNA with a 3' cytidine <-> tRNA with a 3' CC + PPi + H+  (cytosol)
   Genes: jpo:G7058_11125 or dho:Dia5BBH33_12480

7. ATP:tRNA adenylyltransferase (rxn16223_c), EC 2.7.7.72
   tRNA with a 3' CC + ATP <-> tRNA with a 3' CCA end + PPi + H+  (cytosol)
   Genes: jpo:G7058_11125 or dho:Dia5BBH33_12480

8. 4-amino-4-deoxy-alpha-L-arabinopyranosyl ditrans,octacis-undecaprenyl phosphate:KDO2-lipid A 4-amino-4-deoxy-alpha-L-arabinopyranosyltransferase (rxn16623_c), EC 2.4.2.43
   kdo2-lipid a + Undecaprenyl phosphate alpha-L-Ara4N <-> alpha-Kdo-(2->4)-alpha-Kdo-(2->6)-[4-P-L-Ara4N]-lipid A + (2Z,6Z,10Z,14Z,18Z,22Z,26Z,30Z,34E,38E)-3,7,11,15,19,23,27,31,35,39,43-undecamethyltetratetraconta-2,6,10,14,18,22,26,30,34,38,42-undecaen-1-yl phosphate  (cytosol)
   Genes: tgr:Tgr7_3093

9. Undecaprenyl Phosphate-Alpha-L-Ara4N Transferase (rxn22826_c), EC 2.4.2.43
   Lipid IV(A) + Undecaprenyl phosphate alpha-L-Ara4N <-> Lipid IIA + (2Z,6Z,10Z,14Z,18Z,22Z,26Z,30Z,34E,38E)-3,7,11,15,19,23,27,31,35,39,43-undecamethyltetratetraconta-2,6,10,14,18,22,26,30,34,38,42-undecaen-1-yl phosphate  (cytosol)
   Genes: tgr:Tgr7_3093

10. Undecaprenyl Phosphate-Alpha-L-Ara4N Transferase (rxn22827_c), EC 2.4.2.43
   kdo2-lipid iva + Undecaprenyl phosphate alpha-L-Ara4N <-> 4'-alpha-L-Ara4N-alpha-KDO-(2->4)-alpha-KDO-(2->6)-lipid IVA + (2Z,6Z,10Z,14Z,18Z,22Z,26Z,30Z,34E,38E)-3,7,11,15,19,23,27,31,35,39,43-undecamethyltetratetraconta-2,6,10,14,18,22,26,30,34,38,42-undecaen-1-yl phosphate  (cytosol)
   Genes: tgr:Tgr7_3093

11. [enzyme]-S-sulfanylcysteine:tRNA-uridine sulfurtransferase(ATP-hydrolysing) (rxn14132_c), EC 2.8.1.4
   tRNA uridine + C15812 + ATP <-> tRNA containing s2U + C15811 + PPi + AMP  (cytosol)
   Genes: dho:Dia5BBH33_16010

12. GDP-mannose:D-Glc-beta-(1->4)-Glc-alpha-1-diphospho-ditrans,octacis-undecaprenol 3-alpha-mannosyltransferase (rxn16581_c), EC 2.4.1.252
   D-Glc-beta-(1->4)-Glc-alpha-1-diphospho-ditrans,octacis-undecaprenol + GDP-mannose <-> D-Man-alpha-(1->3)-D-Glc-beta-(1->4)-D-Glc-alpha-1-diphospho-ditrans,octacis-undecaprenol + GDP  (cytosol)
   Genes: fes:HER31_17020

13. 2-oxoisovalerate dehydrogenase, putative / 3-methyl-2-oxobutanoate dehydrogenase, putative / branched-chain alpha-keto acid dehydrogenase E1 alpha subunit, putative (rxn31250_c), EC 1.2.4.4
   2-Oxo-3-methylvalerate + H+ + Lipoamide <-> S-(2-Methylbutanoyl)-dihydrolipoamide + CO2  (cytosol)
   Genes: sta:STHERM_c19760

14. O3-Acetyl-L-serine acetate-lyase (adding hydrogen sulfide) (rxn33241_c), EC 2.5.1.47, 2.5.1.49
   H2S2O3 + O-Acetyl-L-serine + trdrd <-> Acetate + Sulfite + H+ + L-Cysteine + trdox  (cytosol)
   Genes: fpr:FP2_24380 or pfla:Pflav_073950

15. Acetate:citrate-(pro-3S)-lyase(thiol-form) ligase (AMP-forming) (rxn06694_c), EC 6.2.1.22
   Citrate (pro-3S)-lyase (thiol form) + ATP + Acetate <-> Citrate (pro-3S)-lyase (acetyl form) + PPi + AMP + H+  (cytosol)
   Genes: dho:Dia5BBH33_06710

16. acetate:[acyl-carrier-protein] ligase (AMP-forming) (rxn16317_c), EC 6.2.1.35
   ATP + Acetate + ACP <-> PPi + AMP + H+ + Acetyl-ACP  (cytosol)

17. Hydrogen Sulfide Nadp Oxidoreductase (rxn31408_c)
   3 H2O + NADP + H2S <-> NADPH + 5 H+ + Sulfite  (cytosol)
   Genes: rpc:RPC_0660

18. Pled (rxn26310_c), EC 2.7.7.65
   2 GTP <-> cdiGMP + 2 PPi + 2 H+  (cytosol)
   Genes: mbu:Mbur_1899 or psuu:Psuf_074940 or din:Selin_2550 or caby:Cabys_1654 or mpz:Marpi_0688

19. 2-Propyn-1-al:NAD+ oxidoreductase (rxn32956_c), EC 1.2.1.3
   2-Propyn-1-al + H2O + NAD <-> Propynoate + NADH + 2 H+  (cytosol)
   Genes: dho:Dia5BBH33_15200

20. 3'(2'),5'-BISPHOSPHATE-NUCLEOTIDASE-RXN (rxn32810_c), EC 3.1.3.7
   H2O + Adenosine 3-5-bisphosphate -> Phosphate + AMP  (cytosol)
   Genes: kst:KSMBR1_2007 or dho:Dia5BBH33_02980 or syi:SB49_06630 or dat:HRM2_10850 or cthm:CFE_1540

21. rxn03282 (rxn03282_c), EC 1.1.1.1
   5beta-Cholestane-3alpha,7alpha,26-triol + NAD <-> NADH + H+ + 3alpha,7alpha-Dihydroxy-5beta-cholestan-26-al  (cytosol)
   Genes: lli:uc509_1501

22. 3alpha,7alpha-Dihydroxy-5beta-cholestan-26-al:NAD+ oxidoreductase (rxn33557_c), EC 1.2.1.3
   3alpha,7alpha-Dihydroxy-5beta-cholestan-26-al + H2O + NAD <-> 3alpha,7alpha-Dihydroxy-5beta-cholestanate + NADH + 2 H+  (cytosol)
   Genes: dho:Dia5BBH33_15200

23. dTDPglucose 4-epimerase (rxn32605_c), EC 5.1.3.2
   dTDPglucose <-> dTDP-galactose  (cytosol)
   Genes: dho:Dia5BBH33_04980

24. Monocarboxylic acid amide amidohydrolase (rxn06522_c), EC 3.5.1.4
   Monocarboxylic acid amide + H2O <-> Carboxylic acid + NH3  (cytosol)
   Genes: lagg:B0E33_10030 or dpn:BCB69_05545

25. tRNA-guanine:queuine tRNA-ribosyltransferase (rxn06485_c), EC 2.4.2.29
   Base Q + tRNA guanine <-> tRNA queuine + Guanine  (cytosol)
   Genes: dho:Dia5BBH33_06140 or psf:PSE_3210

26. 4-(phosphonooxy)threonine:NAD oxidoreductase (rxn11663_c), EC 1.1.1.262
   NAD + 4-(Phosphonooxy)-threonine -> NADH + CO2 + 3-Amino-2-oxopropyl phosphate  (cytosol)
   Genes: rhj:HZY79_12550

27. Atp:L-Selenomethione S-Adenosyltransferase (rxn03264_c), EC 2.5.1.6
   H2O + ATP + Selenomethionine <-> Se-Adenosylselenomethionine + Phosphate + PPi + H+  (cytosol)
   Genes: dho:Dia5BBH33_09210

28. ATP:N-acetyl-D-glucosamine 1-phosphotransferase (rxn15882_c), EC 2.7.1.162
   N-Acetyl-beta-D-glucosamine + ATP <-> 2-acetamido-2-deoxy-1-O-phosphonato-alpha-D-glucopyranose + ADP + H+  (cytosol)
   Genes: mro:MROS_1678 or ngg:RG540_CH40680

29. acetyl-CoA:phosphinothricin N-acetyltransferase (rxn15875_c), EC 2.3.1.183
   L-2-Amino-4-(hydroxymethylphosphinyl)butanoate + Acetyl-CoA <-> N-Acetylphinothricin + CoA + H+  (cytosol)
   Genes: sxi:SXIM_43020

30. NADH:(quinone-acceptor) oxidoreductase (rxn06429_c), EC 1.6.5.2
   Vitamin K + NADH + H+ <-> Reduced Vitamin K + NAD  (cytosol)
   Genes: mtp:Mthe_1261

31. Selenocystathionine Lysteine-lyase (deaminating) (rxn03374_c), EC 4.4.1.1
   Selenocystathionine + H2O <-> Selenocysteine + NH3 + 2-Oxobutyrate  (cytosol)
   Genes: tpep:A0127_10135

32. rxn40643_c, EC 1.14.14.47
   2 L-Arginine + 3 Reduced-flavodoxins + 4 O2 + 4 H+ <-> 2 Citrulline + 2 NO + 3 Oxidized-flavodoxins + 4 H2O  (cytosol)

33. Nitric Oxide,Nad(P)H:Oxygen Oxidoreductase (rxn20769_c), EC 1.14.12.17
   2 O2 + 2 NO + NADH-P-OR-NOP <-> H+ + 2 Nitrate + NAD(P)+  (cytosol)

34. Nitrite:Nitrite Oxidoreductase (rxn16597_c), EC 1.7.6.1
   3 Nitrite <-> H2O + H+ + Nitrate + 2 NO  (cytosol)

35. diacylglycerol kinase (n-C16:0) (rxn34879_c), EC 2.7.1.107
   1,2-Diacyl-sn-glycerol dihexadecanoyl + ATP <-> 1,2-dihexadecanoyl-sn-glycerol 3-phosphate + ADP  (cytosol)

36. Phospholipase A1 (phosphatidate, n-C16:0) (periplasm) (rxn09126_c), EC 3.1.1.32
   H2O + 1,2-dihexadecanoyl-sn-glycerol 3-phosphate <-> H+ + Palmitate + 2-hexadecanoyl-sn-glycerol 3-phosphate  (cytosol)

37. Lysophospholipase L2 (2-acylglycerophosphotidate, n-C16:0) (rxn08820_c), EC 3.1.1.5
   2-hexadecanoyl-sn-glycerol 3-phosphate + H2O <-> 2 H+ + Glycerol-3-phosphate + Palmitate  (cytosol)

38. Lysophospholipase L1 (2-acylglycerophosphotidate, n-C18:0) (periplasm) (rxn08801_c), EC 3.1.1.5
   1-octadecanoyl-sn-glycerol 3-phosphate + H2O <-> ocdca + H+ + Glycerol-3-phosphate  (cytosol)

39. Phosphatidylglycerol synthase (n-C16:0) (rxn09111_c), EC 2.7.8.5
   CDP-1,2-dihexadecanoylglycerol + Glycerol-3-phosphate <-> Phosphatidylglycerophosphate dihexadecanoyl + CMP  (cytosol)

40. Lipid composition (lipid_rxn)
   0.005 Diglucosyl-1,2 dimyristoylglycerol + 0.005 Monoglucosyl-1,2 dimyristoylglycerol + 0.005 Phosphatidylglycerophosphate ditetradecanoyl + 0.005 Phosphatidylglycerophosphate dihexadecanoyl + 0.005 Phosphatidylglycerol dioctadecanoyl + 0.005 Diglucosyl-1,2 dipalmitoylglycerol + 0.005 Monoglucosyl-1,2 dipalmitoylglycerol -> Lipid  (cytosol)

41. Phosphatidylglycerol synthase (n-C14:0) (rxn09109_c), EC 2.7.8.5
   Glycerol-3-phosphate + CDP-1,2-ditetradecanoylglycerol <-> Phosphatidylglycerophosphate ditetradecanoyl + CMP  (cytosol)

42. glycerol-3-phosphate acyltransferase (C14:0) (rxn08547_c), EC 2.3.1.15
   Glycerol-3-phosphate + Myristoyl-ACP <-> ACP + 1-tetradecanoyl-sn-glycerol 3-phosphate  (cytosol)

43. 1-tetradecanoyl-sn-glycerol 3-phosphate O-acyltransferase (n-C14:0) (rxn08084_c), EC 2.3.1.51
   1-tetradecanoyl-sn-glycerol 3-phosphate + H+ + Myristoyl-ACP <-> 1,2-ditetradecanoyl-sn-glycerol 3-phosphate + ACP  (cytosol)

44. CDP-Diacylglycerol pyrophostatase (n-C14:0) (rxn08200_c), EC 3.6.1.26
   CDP-1,2-ditetradecanoylglycerol + H2O <-> CMP + H+ + 1,2-ditetradecanoyl-sn-glycerol 3-phosphate  (cytosol)

45. diacylglycerol kinase (n-C14:0) (rxn08295_c), EC 2.7.1.107
   1,2-Diacyl-sn-glycerol ditetradecanoyl + ATP <-> ADP + 1,2-ditetradecanoyl-sn-glycerol 3-phosphate  (cytosol)

46. Phospholipase A2 (phosphatidate, n-C18:0) (periplasm) (rxn09149_c), EC 3.1.1.4
   H2O + 1,2-dioctadecanoyl-sn-glycerol 3-phosphate <-> 2 H+ + ocdca + 1-octadecanoyl-sn-glycerol 3-phosphate  (cytosol)

47. fatty acid synthase (n-C18:0) (rxn09429_c)
   2 NADPH + 3 H+ + Malonyl-CoA + Palmitate -> H2O + 2 NADP + CoA + CO2 + ocdca  (cytosol)

48. CDP-Diacylglycerol pyrophostatase (n-C16:0) (rxn08202_c), EC 3.6.1.26
   CDP-1,2-dihexadecanoylglycerol + H2O <-> CMP + H+ + 1,2-dihexadecanoyl-sn-glycerol 3-phosphate  (cytosol)

49. Sodium Pump (rxn18910_c), EC 3.6.3.9, 7.2.2.l
   H2O [extracellular] + ATP [cytosol] + 2 K+ [extracellular] + 3 Na+ [extracellular] <-> 2 K+ [cytosol] + ADP [cytosol] + Phosphate [cytosol] + H+ [cytosol] + 3 Na+ [cytosol]

50. Hydrogen selenide:NADP+ oxidoreductase (rxn06418_c), EC 1.8.1.2
   3 H2O + 3 NADPH + Selenide <-> 3 NADP + 10 H+ + Selenite  (cytosol)

51. FA_Synth (rxn30666_c)
   H2O + 7 ATP + 14 NADPH + 8 Acetyl-CoA + 6 H+ -> 14 NADP + 7 ADP + 7 Phosphate + 8 CoA + Palmitate  (cytosol)

52. Lumped Isoleucine Synthesis (rxn33937_c), EC 1.1.1.86, 4.2.1.9
   NADPH + H+ + 2-Aceto-2-hydroxybutanoate <-> H2O + NADP + 3MOP  (cytosol)

53. Valine:(S)-3-methyl-2-oxopentanoate aminotransferase (rxn01577_c), EC 2.6.1.32
   L-Valine + 3MOP <-> 3-Methyl-2-oxobutanoate + L-Isoleucine  (cytosol)

54. 3-Methyl-2-Oxobutanoate:Lipoamide Oxidoreductase(Decarboxylating And Acceptor-2-Methylpropanoylating) (rxn30541_c), EC 1.2.4.4
   3-Methyl-2-oxobutanoate + Lipoamide + H+ -> S-(2-Methylpropionyl)-dihydrolipoamide + CO2  (cytosol)
   Genes: sta:STHERM_c19760

55. Protoporphyrinogen oxidase (rxn28460_c), EC 1.3.3.4
   3 O2 + 6 H+ + ProtoporphyrinogenIX <-> 6 H2O + Protoporphyrin  (cytosol)

56. protoporphyrinogen oxidase anaerobic (rxn13893_c)
   ProtoporphyrinogenIX <-> 6 H+ + Protoporphyrin  (cytosol)

57. palmitoyl-UDP-glucosyltransferase (monoglucosyl) (rxn10280_c)
   UDP-glucose + 1,2-Diacyl-sn-glycerol dihexadecanoyl <-> UDP + Monoglucosyl-1,2 dipalmitoylglycerol  (cytosol)

58. palmitoyl-UDP-glucosyltransferase (diglucosyl) (rxn10271_c)
   Monoglucosyl-1,2 dipalmitoylglycerol + UDP-glucose <-> Diglucosyl-1,2 dipalmitoylglycerol + UDP  (cytosol)

59. RNA transcription (rna_rxn)
   0.5 CTP + 0.5 UTP + 2 ATP + 0.5 GTP + H2O -> RNA transcription + 2 ADP + 2 Phosphate + PPi  (cytosol)

60. E 4 Hydroxy 3 Methylbut 2 En 1 Yl Diphosphate Oxidized Ferredoxin Oxidoreductase Hydrating (rxn31548_c)
   10 H+ + 5 2-C-methyl-D-erythritol2-4-cyclodiphosphate + 2 Reducedferredoxin <-> 5 H2O + 5 1-Hydroxy-2-methyl-2-butenyl 4-diphosphate + 2 Oxidizedferredoxin  (cytosol)

61. Glucose-6-Phosphate Isomerase (rxn34259_c), EC 5.3.1.9
   D-glucose-6-phosphate <-> D-fructose-6-phosphate  (cytosol)

62. RXN-10033 (rxn20819_c)
   NH3 + H+ + 5-Dehydroquinate -> 4 H2O + ABEE  (cytosol)

63. Cofactor Pool (cofactor_rxn)
   0.005 Fe2+ + 0.005 Cl- + 0.005 BIOT + 0.005 PAN + 0.005 Pyridoxol + 0.005 Folate + 0.005 Nicotinamide + 0.005 ABEE + 0.005 Riboflavin + 0.005 Thiamin + 0.005 Co2+ + 0.005 Mn2+ + 0.005 Mg + 0.005 Na+ + 0.005 Ca2+ + 0.005 K+ + 0.005 Acetyl-CoA + 0.0005 CoA + 0.0005 FAD + 0.005 NAD + 0.005 NADH + 0.005 NADP + 0.005 NADPH + 0.005 ATP + 0.005 ADP + 0.5 Phosphate + 0.005 PPi + 0.005 GTP + 0.005 GDP -> Cofactor Pool  (cytosol)

64. myristoyl-UDP-glucosyltransferase (monoglucosyl) (rxn10281_c)
   UDP-glucose + 1,2-Diacyl-sn-glycerol ditetradecanoyl <-> UDP + Monoglucosyl-1,2 dimyristoylglycerol  (cytosol)

65. myristoyl-UDP-glucosyltransferase (diglucosyl) (rxn10272_c)
   UDP-glucose + Monoglucosyl-1,2 dimyristoylglycerol <-> UDP + Diglucosyl-1,2 dimyristoylglycerol  (cytosol)

66. Glycine:oxaloacetate aminotransferase (rxn00276_c), EC 2.6.1.35
   Oxaloacetate + Glycine <-> Glyoxalate + L-Aspartate  (cytosol)

67. DNA replication (dna_rxn)
   dATP + 0.5 dCTP + TTP + 0.5 dGTP + 4 ATP + H2O -> DNA replication + 4 ADP + 4 Phosphate + PPi  (cytosol)

68. cardiolipin synthase (periplasmic, n-C18:0) (rxn08231_c)
   2 Phosphatidylglycerol dioctadecanoyl <-> cardiolipin tetraoctadecanoyl + Glycerol  (cytosol)

69. cardiolipin hydrolase (periplasm, n-C18:0) (rxn08224_c)
   cardiolipin tetraoctadecanoyl + H2O <-> 1,2-dioctadecanoyl-sn-glycerol 3-phosphate + Phosphatidylglycerol dioctadecanoyl  (cytosol)

70. rxn41785_c, EC 1.17.1.11
   2 Oxidized-ferredoxins + NAD + 2 Formate <-> 2 Reduced-ferredoxins + NADH + 2 CO2 + H+  (cytosol)

71. rxn41598_c, EC 1.18.6.2
   40 H2O + 40 ATP + N2 + 12 Reduced-ferredoxins <-> 40 ADP + 40 Phosphate + 2 NH3 + 26 H+ + 3 H2 + 12 Oxidized-ferredoxins  (cytosol)